Pathway: beta-Alanine metabolism - Hymenobacter sp. DG25A
KEGG pathway hye00410
Organism: Hymenobacter sp. DG25A (Prokaryotes > Bacteria > Bacteroidota > Hymenobacter)
Projected from a reference pathway through KEGG orthologs, so not all of it need apply to this organism.
Class: Metabolism > Metabolism of other amino acids

Reactions:
- Propenoyl-CoA <=> 3-Hydroxypropionyl-CoA. 3-Hydroxypropionyl-CoA <=> Propenoyl-CoA + H2O (R03045, EC 4.2.1.17). Catalysed by enoyl-CoA hydratase: AM218_07355.
- beta-Alanine => Pantothenate. ATP + (R)-Pantoate + beta-Alanine <=> AMP + Diphosphate + Pantothenate (R02473, EC 6.3.2.1). Catalysed by pantoate--beta-alanine ligase: AM218_13960.
- L-Aspartate => beta-Alanine. L-Aspartate <=> beta-Alanine + CO2 (R00489, EC 4.1.1.11). Catalysed by aspartate 1-decarboxylase: AM218_13955.
- 3-Aminopropanal => beta-Alanine. 3-Aminopropanal + NAD+ + H2O <=> beta-Alanine + NADH + H+ (R00904, EC 1.2.1.3). Catalysed by aldehyde dehydrogenase (NAD+): AM218_15905.
- 4-Aminobutyraldehyde => 4-Aminobutanoate. 4-Aminobutyraldehyde + NAD+ + H2O <=> 4-Aminobutanoate + NADH + H+ (R02549, EC 1.2.1.3). Catalysed by aldehyde dehydrogenase (NAD+): AM218_15905.
